One subsystem of SRR9274656.asm1 (Gibbons-Lab/2021_microbiome_course_data), a genome-scale metabolic model of an organism or community that the file does not name: 150 reactions and 84 genes.
The model file names no subsystems; reactions are grouped by the subsystem or pathway that their identifiers have in BiGG, VMH, KEGG or MetaCyc, so a group may be only a fragment of its pathway.

1. 2 Phosphoglycolate transport inout via proton symport
   2-Phosphoglycolate [extracellular space] + H+ [extracellular space] <=> 2-Phosphoglycolate [cytosol] + H+ [cytosol]

2. 3  AMP transport inout via proton symport
   3 AMP [extracellular space] + H+ [extracellular space] => 3 AMP [cytosol] + H+ [cytosol]

3. 3  CMP transport in via proton symport
   3 CMP [extracellular space] + H+ [extracellular space] => 3 CMP [cytosol] + H+ [cytosol]

4. 3 methylbutanoic acid transport H symport
   3 methylbutanoic acid [cytosol] + H+ [cytosol] <=> 3 methylbutanoic acid [extracellular space] + H+ [extracellular space]

5. 3  UMP transport in via proton symport
   3 UMP [extracellular space] + H+ [extracellular space] => 3 UMP [cytosol] + H+ [cytosol]

6. Trans-4-Hydroxy-L-proline transport (transport mechanism unknown - evidence from biolog data)
   Trans 4 Hydroxy L proline [extracellular space] <=> Trans 4 Hydroxy L proline [cytosol]

7. Dipeptide transport via ABC system ala-gln
   Ala-Gln [extracellular space] + ATP [cytosol] + H2O [cytosol] => ADP [cytosol] + Ala-Gln [cytosol] + H+ [cytosol] + Phosphate [cytosol]
   Genes: k141_6_87

8. Dipeptide transport via ABC system ala-gly
   L-alanylglycine [extracellular space] + ATP [cytosol] + H2O [cytosol] => ADP [cytosol] + L-alanylglycine [cytosol] + H+ [cytosol] + Phosphate [cytosol]
   Genes: k141_6_87

9. Dipeptide transport via ABC system ala-his
   Ala-His [extracellular space] + ATP [cytosol] + H2O [cytosol] => ADP [cytosol] + Ala-His [cytosol] + H+ [cytosol] + Phosphate [cytosol]
   Genes: k141_6_87

10. Dipeptide transport via ABC system ala-leu
   Ala-Leu [extracellular space] + ATP [cytosol] + H2O [cytosol] => ADP [cytosol] + Ala-Leu [cytosol] + H+ [cytosol] + Phosphate [cytosol]
   Genes: k141_6_87

11. Dipeptide transport via ABC system ala-thr
   Ala-L-Thr-L [extracellular space] + ATP [cytosol] + H2O [cytosol] => ADP [cytosol] + Ala-L-Thr-L [cytosol] + H+ [cytosol] + Phosphate [cytosol]
   Genes: k141_6_87

12. L-alanine transport via ABC system
   L-Alanine [extracellular space] + ATP [cytosol] + H2O [cytosol] => ADP [cytosol] + L-Alanine [cytosol] + H+ [cytosol] + Phosphate [cytosol]
   Genes: k141_28_224 or k141_28_238 or k141_30_455 or k141_34_316

13. L-arabinose transport via proton symport
   L-Arabinose [extracellular space] + H+ [extracellular space] => L-Arabinose [cytosol] + H+ [cytosol]
   Genes: k141_30_558 or k141_6_70

14. L asparagine reversible transport via proton symport
   L-Asparagine [extracellular space] + H+ [extracellular space] => L-Asparagine [cytosol] + H+ [cytosol]
   Genes: k141_35_107

15. L-aspartate transport via ABC system, EC 3.6.3.21
   L-Aspartate [extracellular space] + ATP [cytosol] + H2O [cytosol] => ADP [cytosol] + L-Aspartate [cytosol] + H+ [cytosol] + Phosphate [cytosol]
   Genes: k141_28_224 or k141_28_238 or k141_30_455 or k141_30_527 or k141_34_318

16. L aspartate reversible transport via proton symport
   L-Aspartate [extracellular space] + H+ [extracellular space] => L-Aspartate [cytosol] + H+ [cytosol]
   Genes: k141_35_107

17. Biotin ABC transporter
   ATP [cytosol] + Biotin [extracellular space] + H2O [cytosol] => ADP [cytosol] + Biotin [cytosol] + H+ [cytosol] + Phosphate [cytosol]
   Genes: k141_10_133 and k141_35_111

18. Calcium efflux  via ABC system, EC 3.6.3.8
   ATP [cytosol] + Calcium [cytosol] + H2O [cytosol] => ADP [cytosol] + Calcium [extracellular space] + H+ [cytosol] + Phosphate [cytosol]
   Genes: k141_30_230

19. Cadmium transport out via ABC system, EC 3.6.3.3, 3.6.3.46
   ATP [cytosol] + Cadmium [cytosol] + H2O [cytosol] => ADP [cytosol] + Cadmium [extracellular space] + H+ [cytosol] + Phosphate [cytosol]
   Genes: k141_20_143 or k141_25_34

20. Choline transport via ABC system
   ATP [cytosol] + Choline [extracellular space] + H2O [cytosol] => ADP [cytosol] + Choline [cytosol] + H+ [cytosol] + Phosphate [cytosol]
   Genes: k141_36_214 or (k141_28_117 and k141_2_10)

21. Choline sulfate transport in via ABC system
   ATP [cytosol] + Choline sulfate [extracellular space] + H2O [cytosol] => ADP [cytosol] + Choline sulfate [cytosol] + H+ [cytosol] + Phosphate [cytosol]
   Genes: k141_36_214

22. L-carnitine transport via ABC system
   ATP [cytosol] + L-Carnitine [extracellular space] + H2O [cytosol] => ADP [cytosol] + L-Carnitine [cytosol] + H+ [cytosol] + Phosphate [cytosol]
   Genes: k141_36_214

23. L-cysteine transport via ABC system, EC 3.6.3.21
   ATP [cytosol] + L-Cysteine [extracellular space] + H2O [cytosol] => ADP [cytosol] + L-Cysteine [cytosol] + H+ [cytosol] + Phosphate [cytosol]
   Genes: k141_28_224 or k141_28_238 or k141_30_455 or k141_30_527

24. Major Facilitator(MFS) TCDB:2.A.1.14.6
   Chloride [extracellular space] <=> Chloride [cytosol]
   Genes: k141_34_201

25. D-alanine transport via proton symport
   D-Alanine [extracellular space] + H+ [extracellular space] => D-Alanine [cytosol] + H+ [cytosol]
   Genes: k141_19_48

26. Dipeptide transport via ABC system  ala asp
   Ala L asp L [extracellular space] + ATP [cytosol] + H2O [cytosol] => ADP [cytosol] + Ala L asp L [cytosol] + H+ [cytosol] + Phosphate [cytosol]
   Genes: k141_6_87

27. Dipeptide transport via ABC system  gly glu
   ATP [cytosol] + Gly glu L [extracellular space] + H2O [cytosol] => ADP [cytosol] + Gly glu L [cytosol] + H+ [cytosol] + Phosphate [cytosol]
   Genes: k141_6_87

28. Dipeptide transport via ABC system  met ala
   ATP [cytosol] + H2O [cytosol] + Met L ala L C8H16N2O3S [extracellular space] => ADP [cytosol] + H+ [cytosol] + Met L ala L C8H16N2O3S [cytosol] + Phosphate [cytosol]
   Genes: k141_6_87

29. Dipeptide transport via ABC system  gly asp
   ATP [cytosol] + Gly asp L [extracellular space] + H2O [cytosol] => ADP [cytosol] + Gly asp L [cytosol] + H+ [cytosol] + Phosphate [cytosol]
   Genes: k141_6_87

30. Dipeptide transport via ABC system  gly pro L
   ATP [cytosol] + Gly pro L C7H12N2O3 [extracellular space] + H2O [cytosol] => ADP [cytosol] + Gly pro L C7H12N2O3 [cytosol] + H+ [cytosol] + Phosphate [cytosol]
   Genes: k141_6_87

31. Dipeptide transport via ABC system  cgly
   ATP [cytosol] + Cys Gly [extracellular space] + H2O [cytosol] => ADP [cytosol] + Cys Gly [cytosol] + H+ [cytosol] + Phosphate [cytosol]
   Genes: k141_6_87

32. Dipeptide transport via ABC system  ala glu
   Ala L glu L [extracellular space] + ATP [cytosol] + H2O [cytosol] => ADP [cytosol] + Ala L glu L [cytosol] + H+ [cytosol] + Phosphate [cytosol]
   Genes: k141_6_87

33. Dipeptide transport via ABC system  gly asn
   ATP [cytosol] + Gly asn L [extracellular space] + H2O [cytosol] => ADP [cytosol] + Gly asn L [cytosol] + H+ [cytosol] + Phosphate [cytosol]
   Genes: k141_6_87

34. 5-Deoxy-D-ribose transport by diffusion
   5'-deoxyribose [cytosol] => 5'-deoxyribose [extracellular space]

35. D-serine transport via proton symport
   H+ [extracellular space] + D-Serine [extracellular space] => H+ [cytosol] + D-Serine [cytosol]
   Genes: k141_19_48

36. 1-deoxy-d-xyluose transport
   1-deoxy-D-xylulose [extracellular space] <=> 1-deoxy-D-xylulose [periplasm]

37. Iron (II) transport via ABC system
   ATP [cytosol] + Fe2+ [extracellular space] + H2O [cytosol] => ADP [cytosol] + Fe2+ [cytosol] + H+ [cytosol] + Phosphate [cytosol]
   Genes: k141_28_587 or k141_35_111 or k141_36_256

38. Iron (III) transport via ABC system, EC 3.6.3.30
   ATP [cytosol] + Iron (Fe3+) [extracellular space] + H2O [cytosol] => ADP [cytosol] + Iron (Fe3+) [cytosol] + H+ [cytosol] + Phosphate [cytosol]
   Genes: k141_10_136 or k141_28_224 or k141_28_587 or k141_30_63 or k141_36_144 or k141_6_164 or (k141_28_224 and k141_36_144) or (k141_28_587 and k141_36_144) or (k141_30_63 and k141_36_144)

39. Iron  III  dicitrate transport via ABC system
   ATP [cytosol] + 2 Citrate [extracellular space] + Iron (Fe3+) [extracellular space] + H2O [cytosol] => ADP [cytosol] + 2 Citrate [cytosol] + Iron (Fe3+) [cytosol] + H+ [cytosol] + Phosphate [cytosol]
   Genes: k141_10_113 or k141_10_213 or k141_28_588 or (k141_10_113 and k141_28_588) or (k141_28_588 and k141_30_63)

40. D-fructose transport in via proton symport (periplasm)
   D-Fructose [periplasm] + H+ [periplasm] => D-Fructose [cytosol] + H+ [cytosol]
   Genes: k141_28_289

41. D-galactonate transport via proton symport, reversible
   D-Galactonate [extracellular space] + H+ [extracellular space] => D-Galactonate [cytosol] + H+ [cytosol]
   Genes: k141_36_48

42. Galactarate transport in via proton symport
   D Galactarate [extracellular space] + H+ [extracellular space] => D Galactarate [cytosol] + H+ [cytosol]

43. Galactitol transport via PEP:Pyr PTS
   Galactitol [extracellular space] + Phosphoenolpyruvate [cytosol] => Galactitol 1-phosphate [cytosol] + Pyruvate [cytosol]
   Genes: k141_40_28

44. Galactose transport via PTS
   D-Galactose [extracellular space] + Phosphoenolpyruvate [cytosol] <=> D-Galactose 6-phosphate [cytosol] + Pyruvate [cytosol]

45. D-galacturonate transport via proton symport, reversible
   D-Galacturonate [extracellular space] + H+ [extracellular space] => D-Galacturonate [cytosol] + H+ [cytosol]
   Genes: k141_40_30

46. D galactose transport in via proton symport
   D-Galactose [extracellular space] + H+ [extracellular space] => D-Galactose [cytosol] + H+ [cytosol]
   Genes: k141_30_558 or k141_34_18 or k141_6_70

47. D-glucuronate transport via proton symport, reversible
   D-Glucuronate [extracellular space] + H+ [extracellular space] => D-Glucuronate [cytosol] + H+ [cytosol]
   Genes: k141_40_30

48. L-glutamine transport via ABC system, EC 3.6.3.21
   ATP [cytosol] + L-Glutamine [extracellular space] + H2O [cytosol] => ADP [cytosol] + L-Glutamine [cytosol] + H+ [cytosol] + Phosphate [cytosol]
   Genes: k141_28_162 or k141_28_224 or k141_28_238 or k141_30_455 or k141_30_527 or k141_34_318

49. Glucan transport via ATP transporter
   ATP [cytosol] + Beta-1,3/1,4-glucan (Barley, n=6, Glc beta1->3,4 Glc) [extracellular space] + H2O [cytosol] => ADP [cytosol] + Beta-1,3/1,4-glucan (Barley, n=6, Glc beta1->3,4 Glc) [cytosol] + H+ [cytosol] + Phosphate [cytosol]
   Genes: k141_10_113

50. Glucan transport via ATP transporter
   ATP [cytosol] + Beta-1,3/1,4-glucan (Barley, n=4, Glc beta1->3,4 Glc) [extracellular space] + H2O [cytosol] => ADP [cytosol] + Beta-1,3/1,4-glucan (Barley, n=4, Glc beta1->3,4 Glc) [cytosol] + H+ [cytosol] + Phosphate [cytosol]
   Genes: k141_10_113

51. L-glutamate transport via ABC system, EC 3.6.3.21
   ATP [cytosol] + L-Glutamate [extracellular space] + H2O [cytosol] => ADP [cytosol] + L-Glutamate [cytosol] + H+ [cytosol] + Phosphate [cytosol]
   Genes: k141_28_162 or k141_28_224 or k141_28_238 or k141_30_455 or k141_30_527 or k141_34_318

52. Glycine betaine transport via ABC system
   ATP [cytosol] + Glycine betaine [extracellular space] + H2O [cytosol] => ADP [cytosol] + Glycine betaine [cytosol] + H+ [cytosol] + Phosphate [cytosol]
   Genes: k141_28_224 or k141_34_318 or k141_36_214 or (k141_28_117 and k141_2_10)

53. Glycerol-3-phosphate : phosphate antiporter
   Glycerol 3-phosphate [extracellular space] + Phosphate [cytosol] => Glycerol 3-phosphate [cytosol] + Phosphate [extracellular space]
   Genes: k141_36_48

54. Gly-Cys ABC transporters
   ATP [cytosol] + Gly-Cys [extracellular space] + H2O [cytosol] => ADP [cytosol] + Gly-Cys [cytosol] + Phosphate [cytosol]
   Genes: k141_6_87

55. Dipeptide transport via ABC system gly-gln
   ATP [cytosol] + Gly-Gln [extracellular space] + H2O [cytosol] => ADP [cytosol] + Gly-Gln [cytosol] + H+ [cytosol] + Phosphate [cytosol]
   Genes: k141_6_87

56. Tripeptide transport
   ATP [cytosol] + Glycine-glycine-glutamine tripeptide [extracellular space] + H2O [cytosol] => ADP [cytosol] + Glycine-glycine-glutamine tripeptide [cytosol] + H+ [cytosol] + Phosphate [cytosol]
   Genes: k141_6_87

57. Gly-Leu ABC transporters
   ATP [cytosol] + Gly-Leu [extracellular space] + H2O [cytosol] => ADP [cytosol] + Gly-Leu [cytosol] + Phosphate [cytosol]
   Genes: k141_6_87

58. Dipeptide transport via ABC system gly-met
   ATP [cytosol] + Gly-Met [extracellular space] + H2O [cytosol] => ADP [cytosol] + Gly-Met [cytosol] + H+ [cytosol] + Phosphate [cytosol]
   Genes: k141_6_87

59. Gly-Phe ABC transporters
   ATP [cytosol] + Gly-Phe [extracellular space] + H2O [cytosol] => ADP [cytosol] + Gly-Phe [cytosol] + Phosphate [cytosol]
   Genes: k141_6_87

60. Gly-Try ABC transporters
   ATP [cytosol] + Gly-Tyr [extracellular space] + H2O [cytosol] => ADP [cytosol] + Gly-Tyr [cytosol] + Phosphate [cytosol]
   Genes: k141_6_87

61. Glycine transport via ABC system
   ATP [cytosol] + Glycine [periplasm] + H2O [cytosol] => ADP [cytosol] + Glycine [cytosol] + H+ [cytosol] + Phosphate [cytosol]
   Genes: k141_30_527 or (k141_10_230 and k141_10_231 and k141_10_232 and k141_10_233)

62. Glutathione transport
   ATP [cytosol] + Reduced glutathione [extracellular space] + H2O [cytosol] => ADP [cytosol] + Reduced glutathione [cytosol] + H+ [cytosol] + Phosphate [cytosol]
   Genes: k141_30_527

63. H2s transport (diffusion)
   Hydrogen sulfide [cytosol] <=> Hydrogen sulfide [extracellular space]
   Genes: none (spontaneous)

64. Bicarbonate transport via ABC
   ATP [cytosol] + H2O [cytosol] + Bicarbonate [extracellular space] => ADP [cytosol] + H+ [cytosol] + Bicarbonate [cytosol] + Phosphate [cytosol]
   Genes: k141_19_82

65. L-histidine transport via ABC system, EC 3.6.3.21
   ATP [cytosol] + H2O [cytosol] + L-Histidine [extracellular space] => ADP [cytosol] + H+ [cytosol] + L-Histidine [cytosol] + Phosphate [cytosol]
   Genes: k141_28_224 or k141_28_238 or k141_30_455 or k141_34_318

66. Hydroxymethl pyrimidine phosphate ABC transport
   4-Amino-5-hydroxymethyl-2-methylpyrimidine [extracellular space] + ATP [cytosol] + H2O [cytosol] => 4-Amino-5-hydroxymethyl-2-methylpyrimidine [cytosol] + ADP [cytosol] + H+ [cytosol] + Phosphate [cytosol]
   Genes: k141_19_142 or k141_41_105

67. Na+/succinate symporter
   Sodium [extracellular space] + Succinate [extracellular space] => Sodium [cytosol] + Succinate [cytosol]
   Genes: k141_20_214

68. L-isoleucine transport via ABC system
   ATP [cytosol] + H2O [cytosol] + L-Isoleucine [extracellular space] => ADP [cytosol] + H+ [cytosol] + L-Isoleucine [cytosol] + Phosphate [cytosol]
   Genes: k141_28_224 or k141_28_238 or k141_30_455 or k141_34_316

69. Inositol transport in via ABC transport
   ATP [cytosol] + H2O [cytosol] + Myo-Inositol [extracellular space] => ADP [cytosol] + H+ [cytosol] + Myo-Inositol [cytosol] + Phosphate [cytosol]
   Genes: k141_36_214

70. Inositol transport in via proton symport
   H+ [extracellular space] + Myo-Inositol [extracellular space] => H+ [cytosol] + Myo-Inositol [cytosol]
   Genes: k141_6_101

71. Lactose transport via ABC system (import)
   ATP [cytosol] + H2O [cytosol] + Lactose [extracellular space] => ADP [cytosol] + H+ [cytosol] + Lactose [cytosol] + Phosphate [cytosol]
   Genes: k141_10_113

72. Cysteate transport via ABC system
   L-Cysteate [extracellular space] + ATP [cytosol] + H2O [cytosol] => L-Cysteate [cytosol] + ADP [cytosol] + H+ [cytosol] + Phosphate [cytosol]
   Genes: k141_10_133

73. L-leucine transport via ABC system
   ATP [cytosol] + H2O [cytosol] + L-Leucine [extracellular space] => ADP [cytosol] + H+ [cytosol] + L-Leucine [cytosol] + Phosphate [cytosol]
   Genes: k141_28_224 or k141_28_238 or k141_30_455 or k141_34_316

74. L-leucine transport in via sodium symport
   L-Leucine [periplasm] + Sodium [periplasm] <=> L-Leucine [cytosol] + Sodium [cytosol]

75. L leucine reversible transport via proton symport
   H+ [extracellular space] + L-Leucine [extracellular space] => H+ [cytosol] + L-Leucine [cytosol]
   Genes: k141_25_43

76. Laminoribiose transport via ABC-transporter
   ATP [cytosol] + H2O [cytosol] + Laminaribiose [extracellular space] => ADP [cytosol] + H+ [cytosol] + Laminaribiose [cytosol] + Phosphate [cytosol]

77. Tripeptide transport
   ATP [cytosol] + H2O [cytosol] + Lysine-glutamine-glycine tripeptide [extracellular space] => ADP [cytosol] + H+ [cytosol] + Lysine-glutamine-glycine tripeptide [cytosol] + Phosphate [cytosol]
   Genes: k141_6_87

78. Maltose transport via ABC system, EC 3.6.3.19
   ATP [cytosol] + H2O [cytosol] + Maltose [extracellular space] => ADP [cytosol] + H+ [cytosol] + Maltose [cytosol] + Phosphate [cytosol]
   Genes: k141_10_137

79. D-Malate transport (transport mechanism unknown - evidence from biolog data)
   D-Malate [extracellular space] <=> D-Malate [cytosol]

80. Malate HNa lactate antiporter
   2 H+ [extracellular space] + L-Lactate [cytosol] + L-Malate [extracellular space] + Sodium [cytosol] => 2 H+ [cytosol] + L-Lactate [extracellular space] + L-Malate [cytosol] + Sodium [extracellular space]
   Genes: k141_41_9

81. L malate reversible transport via proton symport
   H+ [extracellular space] + L-Malate [extracellular space] => H+ [cytosol] + L-Malate [cytosol]
   Genes: k141_35_107

82. Namalate symporter
   L-Malate [extracellular space] + Sodium [extracellular space] => L-Malate [cytosol] + Sodium [cytosol]
   Genes: k141_20_214

83. Mannotetraose transport via ABC transporter
   ATP [cytosol] + H2O [cytosol] + Mannotetraose [extracellular space] => ADP [cytosol] + H+ [cytosol] + Mannotetraose [cytosol] + Phosphate [cytosol]

84. L-Methionine S-oxide transport via ABC system
   ATP [cytosol] + H2O [cytosol] + L-Methionine Sulfoxide [extracellular space] => ADP [cytosol] + H+ [cytosol] + L-Methionine Sulfoxide [cytosol] + Phosphate [cytosol]
   Genes: k141_10_138

85. L-Methionine R-oxide transport via ABC system
   ATP [cytosol] + H2O [cytosol] + L-methionine-R-sulfoxide [extracellular space] => ADP [cytosol] + H+ [cytosol] + L-methionine-R-sulfoxide [cytosol] + Phosphate [cytosol]
   Genes: k141_10_138

86. L methionine R oxide transport via ABC system
   ATP [cytosol] + H2O [cytosol] + L methionine R oxide [extracellular space] => ADP [cytosol] + H+ [cytosol] + L methionine R oxide [cytosol] + Phosphate [cytosol]
   Genes: k141_30_527 or (k141_10_137 and k141_33_96)

87. L methionine S oxide transport via ABC system
   ATP [cytosol] + H2O [cytosol] + L Methionine S oxide [extracellular space] => ADP [cytosol] + H+ [cytosol] + L Methionine S oxide [cytosol] + Phosphate [cytosol]
   Genes: k141_30_527 or (k141_10_137 and k141_33_96)

88. L-methionine transport via ABC system
   ATP [cytosol] + H2O [cytosol] + L-Methionine [extracellular space] => ADP [cytosol] + H+ [cytosol] + L-Methionine [cytosol] + Phosphate [cytosol]
   Genes: k141_10_148 or k141_28_224 or k141_28_238 or k141_2_10 or k141_30_455 or k141_30_527 or (k141_10_137 and k141_33_96) or (k141_10_138 and k141_10_148)

89. Na+/fumarate symporter
   Fumarate [extracellular space] + Sodium [extracellular space] => Fumarate [cytosol] + Sodium [cytosol]
   Genes: k141_20_214

90. Methanesulfonate transport via ABC system
   ATP [cytosol] + H2O [cytosol] + Methanesulfonate [extracellular space] => ADP [cytosol] + H+ [cytosol] + Methanesulfonate [cytosol] + Phosphate [cytosol]
   Genes: k141_10_133

91. NADH: quinone oxidoreductas, NQR-type
   4 H+ [cytosol] + Sodium [cytosol] + Nicotinamide adenine dinucleotide - reduced [cytosol] + Ubiquinone-8 [cytosol] => 3 H+ [periplasm] + Sodium [periplasm] + Nicotinamide adenine dinucleotide [cytosol] + Ubiquinol-8 [cytosol]
   Genes: k141_10_44 and k141_10_45 and k141_10_46 and k141_10_48

92. Potassium/sodium symport system (periplasm)
   Potassium [periplasm] + Sodium [periplasm] => Potassium [cytosol] + Sodium [cytosol]
   Genes: k141_36_153

93. NAKtr
   Potassium [cytosol] + Sodium [extracellular space] => Potassium [extracellular space] + Sodium [cytosol]
   Genes: k141_36_63

94. Potassium ABC transporter, EC 3.6.3.10, 3.6.3.12
   ATP [cytosol] + H2O [cytosol] + Potassium [extracellular space] => ADP [cytosol] + H+ [cytosol] + Potassium [cytosol] + Phosphate [cytosol]
   Genes: k141_30_564 or k141_30_565 or k141_41_181 or (k141_30_564 and k141_30_565) or (k141_30_564 and k141_30_565 and k141_30_566)

95. Sodium proton antiporter (H:NA is 2)
   2 H+ [extracellular space] + Sodium [cytosol] => 2 H+ [cytosol] + Sodium [extracellular space]
   Genes: k141_30_453 or k141_40_49 or (k141_30_453 and k141_41_9)

96. Ammonia ireversible transport (periplasm)
   H+ [periplasm] + Ammonium [periplasm] => H+ [cytosol] + Ammonium [cytosol]
   Genes: k141_28_71

97. Octadecenoate transport via proton symport
   H+ [periplasm] + Octadecenoate (n-C18:1) [periplasm] => H+ [cytosol] + Octadecenoate (n-C18:1) [cytosol]

98. OXAt_1
   Oxalate [extracellular space] <=> Oxalate [cytosol]

99. PIMEtr
   Pimelate [extracellular space] => Pimelate [cytosol]

100. Phosphate transport via ABC system, EC 3.6.3.27
   ATP [cytosol] + H2O [cytosol] + Phosphate [extracellular space] => ADP [cytosol] + H+ [cytosol] + 2 Phosphate [cytosol]
   Genes: k141_10_168 or k141_33_45 or k141_33_46 or k141_33_47 or (k141_33_45 and k141_33_47) or (k141_33_46 and k141_33_47) or (k141_33_44 and k141_33_45 and k141_33_47) or (k141_33_44 and k141_33_46 and k141_33_47) or (k141_33_45 and k141_33_46 and k141_33_47) or (k141_33_44 and k141_33_45 and k141_33_46 and k141_33_47)

101. Phosphate transport in/out via three Na+ symporter
   3 Sodium [extracellular space] + Phosphate [extracellular space] => 3 Sodium [cytosol] + Phosphate [cytosol]
   Genes: k141_30_227

102. Inorganic diphosphatase (sodium translocation)
   H2O [cytosol] + Sodium [cytosol] + Diphosphate [cytosol] => H+ [cytosol] + Sodium [extracellular space] + 2 Phosphate [cytosol]
   Genes: k141_13_54

103. Diphosphate transport in via ABC system
   ATP [cytosol] + H2O [cytosol] + Diphosphate [extracellular space] => ADP [cytosol] + H+ [cytosol] + Phosphate [cytosol] + Diphosphate [cytosol]
   Genes: k141_33_44 and k141_33_45 and k141_33_47

104. Diphosphate transporter,
   H+ [extracellular space] + Diphosphate [extracellular space] => H+ [cytosol] + Diphosphate [cytosol]
   Genes: k141_10_168

105. L-proline transport via ABC system
   ATP [cytosol] + H2O [cytosol] + L-Proline [extracellular space] => ADP [cytosol] + H+ [cytosol] + Phosphate [cytosol] + L-Proline [cytosol]
   Genes: k141_28_224 or k141_28_238 or k141_30_455 or k141_34_318

106. Putrescine transport via ABC system, EC 3.6.3.31
   ATP [cytosol] + H2O [cytosol] + Putrescine [extracellular space] => ADP [cytosol] + H+ [cytosol] + Phosphate [cytosol] + Putrescine [cytosol]
   Genes: k141_10_136 or (k141_10_136 and k141_10_137) or (k141_10_136 and k141_10_137 and k141_10_138) or (k141_10_136 and k141_10_138 and k141_10_139) or (k141_10_136 and k141_10_137 and k141_10_138 and k141_10_139)

107. Raffinose transport in via proton symport
   H+ [extracellular space] + Raffinose [extracellular space] => H+ [cytosol] + Raffinose [cytosol]

108. Riboflavin transport in via proton symport
   H+ [extracellular space] + Riboflavin C17H20N4O6 [extracellular space] => H+ [cytosol] + Riboflavin C17H20N4O6 [cytosol]
   Genes: k141_10_133 and k141_35_111

109. SALCt
   Salicylate [extracellular space] <=> Salicylate [cytosol]

110. Tripeptide transport
   ATP [cytosol] + H2O [cytosol] + Serine-glutamine-glycine tripeptide [extracellular space] => ADP [cytosol] + H+ [cytosol] + Phosphate [cytosol] + Serine-glutamine-glycine tripeptide [cytosol]
   Genes: k141_6_87

111. L-serine transport via ABC system (periplasm)
   ATP [cytosol] + H2O [cytosol] + L-Serine [periplasm] => ADP [cytosol] + H+ [cytosol] + Phosphate [cytosol] + L-Serine [cytosol]
   Genes: k141_10_230 and k141_10_231 and k141_10_232 and k141_10_233

112. Siderophore Mediated Iron Acquisition: Staphyloferrin A transport via ABC
   ATP [cytosol] + H2O [cytosol] + Iron bound extracellular staphyloferrin B [extracellular space] => ADP [cytosol] + Fe2+ [cytosol] + H+ [cytosol] + Phosphate [cytosol] + Staphyloferrin B [cytosol]
   Genes: k141_28_587

113. STFRNBt
   Staphyloferrin B [cytosol] => Staphyloferrin B [extracellular space]

114. Siderophore Mediated Iron Acquisition: Staphyloferrin B transport via ABC
   ATP [cytosol] + H2O [cytosol] + Iron bound extracellular staphyloferrin A [extracellular space] => ADP [cytosol] + Fe2+ [cytosol] + H+ [cytosol] + Phosphate [cytosol] + Staphyloferrin A [cytosol]
   Genes: k141_28_587

115. Siderophore Mediated Iron Acquisition: Staphyloferrin A export
   ATP [cytosol] + H2O [cytosol] + Staphyloferrin A [cytosol] => ADP [cytosol] + H+ [cytosol] + Phosphate [cytosol] + Staphyloferrin A [extracellular space]
   Genes: k141_28_587

116. Sulfate transport in via proton symport
   H+ [extracellular space] + Sulfate [extracellular space] => H+ [cytosol] + Sulfate [cytosol]
   Genes: k141_45_46

117. Spermidine transport via ABC system, EC 3.6.3.31
   ATP [cytosol] + H2O [cytosol] + Spermidine [extracellular space] => ADP [cytosol] + H+ [cytosol] + Phosphate [cytosol] + Spermidine [cytosol]
   Genes: k141_10_136 or k141_10_138 or (k141_10_136 and k141_10_137) or (k141_10_136 and k141_10_137 and k141_10_138) or (k141_10_136 and k141_10_138 and k141_10_139) or (k141_10_136 and k141_10_137 and k141_10_138 and k141_10_139)

118. Sulfate transport via ABC system, EC 3.6.3.25
   ATP [cytosol] + H2O [cytosol] + Sulfate [extracellular space] => ADP [cytosol] + H+ [cytosol] + Phosphate [cytosol] + Sulfate [cytosol]
   Genes: k141_10_230 or k141_34_318 or k141_45_46

119. Sulfur diffusion
   Sulfur [extracellular space] <=> Sulfur [cytosol]
   Genes: none (spontaneous)

120. Taurine transport via ABC system, EC 3.6.3.36
   ATP [cytosol] + H2O [cytosol] + Taurine [extracellular space] => ADP [cytosol] + H+ [cytosol] + Phosphate [cytosol] + Taurine [cytosol]
   Genes: k141_10_133

121. Thiamine transport via ABC system
   ATP [cytosol] + H2O [cytosol] + Thiamin [extracellular space] => ADP [cytosol] + H+ [cytosol] + Phosphate [cytosol] + Thiamin [cytosol]
   Genes: k141_19_142 or k141_41_105

122. L threonine reversible transport via proton symport
   H+ [extracellular space] + L-Threonine [extracellular space] => H+ [cytosol] + L-Threonine [cytosol]
   Genes: k141_28_15

123. L-valine transport via ABC system
   ATP [cytosol] + H2O [cytosol] + L-Valine [extracellular space] => ADP [cytosol] + H+ [cytosol] + Phosphate [cytosol] + L-Valine [cytosol]
   Genes: k141_28_224 or k141_28_238 or k141_30_455 or k141_34_316

124. L valine reversible transport via proton symport
   H+ [extracellular space] + L-Valine [extracellular space] => H+ [cytosol] + L-Valine [cytosol]
   Genes: k141_25_43

125. Xylotriose ABC transport
   ATP [cytosol] + H2O [cytosol] + Xylotriose [extracellular space] => ADP [cytosol] + H+ [cytosol] + Phosphate [cytosol] + Xylotriose [cytosol]
   Genes: k141_10_113 and k141_41_105

126. Oligo-xylan ABC transport
   ATP [cytosol] + H2O [cytosol] + Xylan (4 backbone units, 1 glcur side chain) [extracellular space] => ADP [cytosol] + H+ [cytosol] + Phosphate [cytosol] + Xylan (4 backbone units, 1 glcur side chain) [cytosol]
   Genes: k141_10_113 and k141_41_105

127. Xylobiose ABC transport
   ATP [cytosol] + H2O [cytosol] + Xylobiose [extracellular space] => ADP [cytosol] + H+ [cytosol] + Phosphate [cytosol] + Xylobiose [cytosol]
   Genes: k141_10_113 and k141_41_105

128. D-xylose transport via ABC system
   ATP [cytosol] + H2O [cytosol] + D-Xylose [extracellular space] => ADP [cytosol] + H+ [cytosol] + Phosphate [cytosol] + D-Xylose [cytosol]
   Genes: k141_28_117 or (k141_10_113 and k141_41_105)

129. D-xylose transport in via proton symport
   H+ [extracellular space] + D-Xylose [extracellular space] => H+ [cytosol] + D-Xylose [cytosol]
   Genes: k141_6_101 or k141_6_70

130. Zinc transport via ABC system, EC 3.6.3.5
   ATP [cytosol] + H2O [cytosol] + Zinc [extracellular space] => ADP [cytosol] + H+ [cytosol] + Phosphate [cytosol] + Zinc [cytosol]
   Genes: k141_20_143 or k141_30_63 or k141_30_64 or (k141_25_11 and k141_30_63)

131. Facilitated diffusion
   Folate [extracellular space] => Folate [cytosol]
   Genes: k141_10_133 and k141_35_111

132. Acetoin transport via ABC system
   R Acetoin [extracellular space] + ATP [cytosol] + H2O [cytosol] => R Acetoin [cytosol] + ADP [cytosol] + H+ [cytosol] + Phosphate [cytosol]
   Genes: k141_33_96 or (k141_28_162 and k141_36_214)

133. Acetoin efflux  via ABC system
   R Acetoin [cytosol] + ATP [cytosol] + H2O [cytosol] => R Acetoin [extracellular space] + ADP [cytosol] + H+ [cytosol] + Phosphate [cytosol]
   Genes: k141_28_162 and k141_36_214

134. Cobalt (Co+2) transport via diffusion (extracellular to cytoplasm)
   Co2+ [cytosol] <=> Co2+ [extracellular space]
   Genes: k141_30_340 or k141_30_75

135. Cobalt transport via ABC system
   ATP [cytosol] + Co2+ [extracellular space] + H2O [cytosol] => ADP [cytosol] + Co2+ [cytosol] + H+ [cytosol] + Phosphate [cytosol]
   Genes: k141_10_231 or k141_35_81

136. Copper transport via ABC system, EC 3.6.3.4
   ATP [cytosol] + Copper [extracellular space] + H2O [cytosol] => ADP [cytosol] + Copper [cytosol] + H+ [cytosol] + Phosphate [cytosol]
   Genes: k141_25_34

137. Copper export via ATPase, EC 3.6.3.4
   ATP [cytosol] + Copper [cytosol] + H2O [cytosol] => ADP [cytosol] + Copper [extracellular space] + H+ [cytosol] + Phosphate [cytosol]
   Genes: k141_25_34

138. D-methionine transport via ABC system
   ATP [cytosol] + H2O [cytosol] + D-Methionine [extracellular space] => ADP [cytosol] + H+ [cytosol] + D-Methionine [cytosol] + Phosphate [cytosol]
   Genes: k141_10_138 or k141_10_148 or k141_2_10 or k141_30_455 or k141_30_527 or (k141_10_137 and k141_33_96)

139. Methionine antiporter
   H+ [extracellular space] + D-Methionine [cytosol] => H+ [cytosol] + D-Methionine [extracellular space]
   Genes: k141_28_21

140. Magnesium transport via ABC system, EC 3.6.3.2
   ATP [cytosol] + H2O [cytosol] + Magnesium [extracellular space] => ADP [cytosol] + H+ [cytosol] + Magnesium [cytosol] + Phosphate [cytosol]
   Genes: k141_30_340

141. Magnesium transport in/out via permease (no H+)
   Magnesium [cytosol] <=> Magnesium [extracellular space]
   Genes: k141_19_43 or k141_30_340 or k141_30_75 or k141_40_68

142. Manganese transport via ABC system, EC 3.6.3.35
   ATP [cytosol] + H2O [cytosol] + Manganese [extracellular space] => ADP [cytosol] + H+ [cytosol] + Manganese [cytosol] + Phosphate [cytosol]
   Genes: k141_19_142 or k141_30_63 or (k141_25_11 and k141_30_63)

143. Mn2t
   2 H+ [extracellular space] + Manganese [cytosol] => 2 H+ [cytosol] + Manganese [extracellular space]
   Genes: k141_10_69

144. Manganese transport in via proton symport
   H+ [extracellular space] + Manganese [extracellular space] => H+ [cytosol] + Manganese [cytosol]
   Genes: k141_10_69

145. Molybdate transport via ABC system, EC 3.6.3.29
   ATP [cytosol] + H2O [cytosol] + Molybdate [extracellular space] => ADP [cytosol] + H+ [cytosol] + Molybdate [cytosol] + Phosphate [cytosol]
   Genes: k141_10_137 or k141_6_164

146. T06232b, EC 3.6.3.29
   ATP [cytosol] + H2O [cytosol] + Molybdate [cytosol] => ADP [cytosol] + H+ [cytosol] + Molybdate [extracellular space] + Phosphate [cytosol]
   Genes: k141_6_164

147. Nickel transport via ABC system, EC 3.6.3.24
   ATP [cytosol] + H2O [cytosol] + Nickel [extracellular space] => ADP [cytosol] + H+ [cytosol] + Nickel [cytosol] + Phosphate [cytosol]
   Genes: k141_30_527

148. Nickel transport in/out via permease(noH+)
   Nickel [cytosol] <=> Nickel [extracellular space]

149. D-ribose transport via ABC system, EC 3.6.3.17
   ATP [cytosol] + H2O [cytosol] + D-Ribose [extracellular space] => ADP [cytosol] + H+ [cytosol] + Phosphate [cytosol] + D-Ribose [cytosol]
   Genes: k141_13_59 or k141_28_117 or (k141_13_59 and k141_43_2)

150. D ribose transport out via ABC system
   ATP [cytosol] + H2O [cytosol] + D-Ribose [cytosol] => ADP [cytosol] + H+ [cytosol] + Phosphate [cytosol] + D-Ribose [extracellular space]
   Genes: k141_13_59 and k141_43_2

Genes: k141_33_96, k141_28_162, k141_36_214, k141_6_87, k141_28_224, k141_28_238, k141_30_455, k141_34_316, k141_30_558, k141_6_70, k141_35_107, k141_30_527, k141_34_318, k141_10_133, k141_35_111, k141_30_230, k141_20_143, k141_25_34, k141_28_117, k141_2_10, k141_30_340, k141_30_75, k141_10_231, k141_35_81, k141_34_201, k141_19_48, k141_28_587, k141_36_256, k141_10_136, k141_30_63, k141_36_144, k141_6_164, k141_10_113, k141_10_213, k141_28_588, k141_28_289, k141_36_48, k141_40_28, k141_40_30, k141_34_18, k141_10_230, k141_10_232, k141_10_233, k141_19_82, k141_19_142, k141_41_105, k141_20_214, k141_6_101, k141_30_564, k141_30_565, k141_41_181, k141_30_566, k141_25_43, k141_10_137, k141_41_9, k141_10_138, k141_10_148, k141_28_21, k141_19_43, k141_40_68, k141_25_11, k141_10_69, k141_10_44, k141_10_45, k141_10_46, k141_10_48, k141_36_153, k141_36_63, k141_30_453, k141_40_49, k141_28_71, k141_10_168, k141_33_45, k141_33_46, k141_33_47, k141_33_44, k141_30_227, k141_13_54, k141_10_139, k141_13_59, k141_43_2, k141_45_46, k141_28_15, k141_30_64

Subsystem: Transport